Oxidative Phosphorylation in Methanosarcina acetivorans C2A
Subsystem of iMAC868 (jplfaria/play), a genome-scale metabolic model of Methanosarcina acetivorans C2A. It holds 5 reactions and 18 genes.
The model file names no subsystems; reactions are grouped by the subsystem or pathway that their identifiers have in BiGG, VMH, KEGG or MetaCyc, so a group may be only a fragment of its pathway.

- H+ + Oxidized thioredoxin + NADPH => Reduced thioredoxin + NADP+ in the cytosol. thioredoxin reductase (NADPH) (EC 1.6.4.5, 1.8.1.9), encoded by trxB [MA1368] or trxA [MA3212].
- Calcium [extracellular] + ATP C10H12N5O13P3 [cytosol] + H2O [cytosol] => ADP C10H12N5O10P2 [cytosol] + Calcium [cytosol] + H+ [cytosol] + Phosphate [cytosol]. calcium transport via ABC system (EC 3.6.3, 3.6.3.8), encoded by MA_RS08700 [MA1678] or MA_RS13005 [MA2501] or MA_RS14860 [MA2833] or MA_RS21300 [MA4082] or MA_RS22895 [MA4378].
- ATP C10H12N5O13P3 + Diphosphate => Inorganic triphosphate + ADP C10H12N5O10P2 in the cytosol. polyphosphate kinase, encoded by ppk1 [MA0081].
- 3 NADH + Nitrite + 5 H+ => Ammonium + 2 H2O + 3 NAD+ in the cytosol. nitrite Reductase (NADH) (EC 1.7.1.15, 1.7.1.4), encoded by MA_RS16545 [MA3165].
- ADP C10H12N5O10P2 [cytosol] + 3 Sodium [extracellular] + H+ [extracellular] + Phosphate [cytosol] => H2O [cytosol] + 3 Sodium [cytosol] + ATP C10H12N5O13P3 [cytosol]. ATP synthase (four protons for one ATP) (EC 3.6.3.14), encoded by ahaH [MA4152] and MA_RS21670 [MA4153] and MA_RS21675 [MA4154] and MA_RS21680 [MA4155] and MA_RS21685 [MA4156] and MA_RS21690 [MA4157] and MA_RS21695 [MA4158] and MA_RS21700 [MA4159] and MA_RS21705 [MA4160].